One subsystem of SRR22360822_bin.19 (ParkinsonLab/Chicken_microbiome), a genome-scale metabolic model of an organism or community that the file does not name: 3 reactions and 1 gene.

reaction | equation | compartment | EC | gene rule | PMID
Carbamoyl-phosphate:L-ornithine carbamoyltransferase | Carbamoylphosphate + Ornithine <=> H+ + Phosphate + Citrulline | cytosol | 2.1.3.3 | - | -
L-Citrulline:L-aspartate ligase (AMP-forming) | ATP + L-Aspartate + Citrulline => 2 H+ + AMP + PPi + L-Argininosuccinate | cytosol | 6.3.4.5 | - | -
2-(Nomega-L-arginino)succinate arginine-lyase (fumarate-forming) | L-Argininosuccinate <=> L-Arginine + Fumarate | cytosol | 4.3.2.1 | k141_40103_851_2212 | -

Subsystem: urea cycle